Organism: Homo sapiens
Category: Metabolic

## Description
A triglyceride (TG, triacylglycerol, TAG, or triacylglyceride) is an ester derived from glycerol and three fatty acids. Triglycerides are the main constituents of body fat in humans and other animals, as well as vegetable fat. They are also present in the blood to enable the bidirectional transference of adipose fat and blood glucose from the liver, and are a major component of human skin oils. (Wikipedia) De novo biosynthesis of triglycerides is also known as the phosphatidic acid pathway, and it is mainly associated with the liver and adipose tissue. All membrane-localized enzymes are coloured dark green in the image. First, dihydroxyacetone phosphate (or glycerone phosphate) from glycolysis is used by the cytosolic enzyme glycerol-3-phosphate dehydrogenase [NAD(+)] to synthesize sn-glycerol 3-phosphate. Second, the mitochondrial outer membrane enzyme glycerol-3-phosphate acyltransferase esterifies an acyl-group to the sn-1 position of sn-glycerol 3-phosphate to form 1-acyl-sn-glycerol 3-phosphate (lysophosphatidic acid or LPA). The next three steps are localized to the endoplasmic reticulum membrane. The enzyme 1-acyl-sn-glycerol-3-phosphate acyltransferase converts LPA into phosphatidic acid (1,2-diacyl-sn-glycerol 3-phosphate) by esterifying an acyl-group to the sn-2 position of the glycerol backbone. Next, magnesium-dependent phosphatidate phosphatase catalyzes the conversion of phosphatidic acid into diacylglycerol. Last, the enzyme diacylglycerol O-acyltransferase synthesizes triacylglycerol from diacylglycerol and a fatty acyl-CoA.

## Proteins
1-acyl-sn-glycerol-3-phosphate acyltransferase alpha (AGPAT1, Q99943); Diacylglycerol O-acyltransferase 1 (DGAT1, O75907); Glycerol-3-phosphate acyltransferase 1, mitochondrial (GPAM, Q9HCL2); Glycerol-3-phosphate dehydrogenase [NAD(+)], cytoplasmic (GPD1, P21695); Phosphatidate phosphatase LPIN1 (LPIN1, Q14693)

## Metabolites
Coenzyme A; DG(20:0/18:0/0:0); Dihydroxyacetone phosphate; Eicosanoyl-CoA; Glycerol 3-phosphate; Hydrogen Ion; LPA(20:0/0:0); Lauroyl-CoA; NAD; NADH; PA(20:0/18:0); Phosphate; Stearoyl-CoA; TG(20:0/18:0/12:0); Water

## Steps
1. NADH + Dihydroxyacetone phosphate + Hydrogen Ion => NAD + Glycerol 3-phosphate; catalyst: Glycerol-3-phosphate dehydrogenase [NAD(+)], cytoplasmic (GPD1)
2. Eicosanoyl-CoA + Glycerol 3-phosphate => Coenzyme A + LPA(20:0/0:0); catalyst: Glycerol-3-phosphate acyltransferase 1, mitochondrial (GPAM)
3. LPA(20:0/0:0) + Stearoyl-CoA => Coenzyme A + PA(20:0/18:0); catalyst: 1-acyl-sn-glycerol-3-phosphate acyltransferase alpha (AGPAT1)
4. Water + PA(20:0/18:0) => DG(20:0/18:0/0:0) + Phosphate; catalyst: Phosphatidate phosphatase LPIN1 (LPIN1)
5. DG(20:0/18:0/0:0) + Lauroyl-CoA => Coenzyme A + TG(20:0/18:0/12:0); catalyst: Diacylglycerol O-acyltransferase 1 (DGAT1)

## Linked pathways
Glycolysis via Dihydroxyacetone phosphate

## References
PMID 18238778, PMID 21873652, PMID 16214399, PMID 8944226, PMID 24549054, PMID 7772607, PMID 14702039, PMID 17974005

Pathway: De Novo Triacylglycerol Biosynthesis TG(20:0/18:0/12:0) (SMP0026263, PW027138)